Lactobacillus delbrueckii subsp. lactis DSM 20072 (Tjmoutinho/Lactobacillus): D-Glutamine and D-glutamate metabolism
Organism: Lactobacillus delbrueckii subsp. lactis DSM 20072
3 reactions and 3 genes.
The model file names no subsystems; reactions are grouped by the subsystem or pathway that their identifiers have in BiGG, VMH, KEGG or MetaCyc, so a group may be only a fragment of its pathway.

1. glutamate racemase, EC 5.1.1.3
   L-Glutamate <=> D-Glutamate  (cytosol)
   Genes: 888027_._8_._peg_._799 or 888027_._8_._peg_._1396

2. UDP-N-acetylmuramoyl-L-alanine:D-glutamate ligase(ADP-forming), EC 6.3.2.9
   ATP + D-Glutamate + UDP-N-acetylmuramoyl-L-alanine => ADP + Phosphate + H+ + UDP-N-acetylmuramoyl-L-alanyl-D-glutamate  (cytosol)
   Genes: 888027_._8_._peg_._1020

3. UDP-N-acetylmuramate:L-alanine ligase (ADP-forming), EC 6.3.2.8
   ATP + L-Alanine + UDP-MurNAc => ADP + Phosphate + H+ + UDP-N-acetylmuramoyl-L-alanine  (cytosol)

Genes: 888027_._8_._peg_._1020, 888027_._8_._peg_._799, 888027_._8_._peg_._1396